Pathway: Base excision repair - Blattabacterium sp. (Blatta orientalis)
KEGG pathway bbq03410
Organism: Blattabacterium sp. (Blatta orientalis) (Prokaryotes > Bacteria > Bacteroidota > Blattabacterium)
The steps and any description are KEGG's general ones. This genome's genes are matched to them by orthology.
Class: Genetic Information Processing > Replication and repair

Base excision repair (BER) is the predominant DNA damage repair pathway for the processing of small base lesions, derived from oxidation and alkylation damages. BER is normally defined as DNA repair initiated by lesion-specific DNA glycosylases and completed by either of the two sub-pathways: short-patch BER where only one nucleotide is replaced and long-patch BER where 2-13 nucleotides are replaced. Each sub-pathway of BER relies on the formation of protein complexes that assemble at the site of the DNA lesion and facilitate repair in a coordinated fashion. This process of complex formation appears to provide an increase in specificity and efficiency to the BER pathway, thereby facilitating the maintenance of genome integrity by preventing the accumulation of highly toxic repair intermediates.

## Genes
  BLBBOR_584: endonuclease III [K10773; EC 3.2.2.-, 4.2.99.18]
  BLBBOR_150: uracil-DNA glycosylase [K03648; EC 3.2.2.27]
  BLBBOR_540: A/G-specific adenine glycosylase [K03575; EC 3.2.2.31]
  BLBBOR_428: exodeoxyribonuclease III [K01142; EC 3.1.11.2]
  BLBBOR_332: DNA ligase (NAD) [K01972; EC 6.5.1.2]
